Cardiolipin Biosynthesis CL(14:0/15:0/18:1(9Z)/18:2(9Z,12Z)) (SMP0096470, PW097493)

Organism: Drosophila melanogaster
Category: Metabolite Pathway / Metabolic

Summary
Cardiolipin (CL) is an important component of the inner mitochondrial membrane where it constitutes about 20% of the total lipid composition. It is essential for the optimal function of numerous enzymes that are involved in mitochondrial energy metabolism (Wikipedia). Cardiolipin biosynthesis occurs mainly in the mitochondria, but there also exists an alternative synthesis route for CDP-diacylglycerol that takes place in the endoplasmic reticulum. This second route may supplement this pathway. All membrane-localized enzymes are coloured dark green in the image. First, dihydroxyacetone phosphate (or glycerone phosphate) from glycolysis is used by the cytosolic enzyme glycerol-3-phosphate dehydrogenase [NAD(+)] to synthesize sn-glycerol 3-phosphate. Second, the mitochondrial outer membrane enzyme glycerol-3-phosphate acyltransferase esterifies an acyl-group to the sn-1 position of sn-glycerol 3-phosphate to form 1-acyl-sn-glycerol 3-phosphate (lysophosphatidic acid or LPA). Third, the enzyme 1-acyl-sn-glycerol-3-phosphate acyltransferase converts LPA into phosphatidic acid (PA or 1,2-diacyl-sn-glycerol 3-phosphate) by esterifying an acyl-group to the sn-2 position of the glycerol backbone. PA is then transferred to the inner mitochondrial membrane to continue cardiolipin synthesis. Fourth, magnesium-dependent phosphatidate cytidylyltransferase catalyzes the conversion of PA into CDP-diacylglycerol. Fifth, CDP-diacylglycerol--glycerol-3-phosphate 3-phosphatidyltransferase synthesizes phosphatidylglycerophosphate (PGP). Sixth, phosphatidylglycerophosphatase and protein-tyrosine phosphatase dephosphorylates PGP to form phosphatidylglycerol (PG). Last, cardiolipin synthase catalyzes the synthesis of cardiolipin by transferring a phosphatidyl group from a second CDP-diacylglycerol to PG. It requires a divalent metal cation cofactor.

Steps
1. NADH + Dihydroxyacetone phosphate + Hydrogen Ion => NAD + Glycerol 3-phosphate; catalyst: Glycerol-3-phosphate dehydrogenase [NAD(+)], cytoplasmic (Gpdh)
2. Tetradecanoyl-CoA + Glycerol 3-phosphate => Coenzyme A + LPA(14:0/0:0); catalyst: BcDNA.GH07066 (mino)
3. Pentadecanoyl-CoA + LPA(14:0/0:0) => Coenzyme A + PA(14:0/15:0); catalyst: 1-acyl-sn-glycerol-3-phosphate acyltransferase (Agpat1)
4. Transport: PA(14:0/15:0) [Mitochondrial Outer Membrane] => PA(14:0/15:0) [Mitochondrial Inner Membrane]
5. Cytidine triphosphate + PA(14:0/15:0) => CDP-DG(14:0/15:0) + Pyrophosphate; catalyst: Phosphatidate cytidylyltransferase (CdsA-RA); EC 2.7.7.41
6. CDP-DG(14:0/15:0) + Glycerol 3-phosphate => Cytidine monophosphate + PGP(14:0/15:0); catalyst: CDP-diacylglycerol--glycerol-3-phosphate 3-phosphatidyltransferase (PL D); EC 2.7.8.5
7. Water + PGP(14:0/15:0) => PG(14:0/15:0) + Phosphate; catalyst: Phosphatidylglycerophosphatase and protein-tyrosine phosphatase 1 (PTPMT1)
8. PG(14:0/15:0) + CDP-DG(18:1(9Z)/18:2(9Z,12Z)) => Cytidine monophosphate + CL(14:0/15:0/18:1(9Z)/18:2(9Z,12Z)); catalyst: Probable cardiolipin synthase (CMP-forming) (CLS)

Linked pathways
Glycolysis via Dihydroxyacetone phosphate

Proteins
Phosphatidate cytidylyltransferase (CdsA-RA, B6IDT4); BcDNA.GH07066 (mino, Q9Y137); 1-acyl-sn-glycerol-3-phosphate acyltransferase (Agpat1, Q9VYJ4); Glycerol-3-phosphate dehydrogenase [NAD(+)], cytoplasmic (Gpdh, Q9VML0); CDP-diacylglycerol--glycerol-3-phosphate 3-phosphatidyltransferase (PL D, Q9VE36); Phosphatidylglycerophosphatase and protein-tyrosine phosphatase 1 (PTPMT1, Q9VCI6); Probable cardiolipin synthase (CMP-forming) (CLS, Q9VBN4)

Metabolites
CDP-DG(14:0/15:0); CDP-DG(18:1(9Z)/18:2(9Z,12Z)); CL(14:0/15:0/18:1(9Z)/18:2(9Z,12Z)); Coenzyme A; Cytidine monophosphate; Cytidine triphosphate; Dihydroxyacetone phosphate; Glycerol 3-phosphate; Hydrogen Ion; LPA(14:0/0:0); NAD; NADH; PA(14:0/15:0); PG(14:0/15:0); PGP(14:0/15:0); Pentadecanoyl-CoA; Phosphate; Pyrophosphate; Tetradecanoyl-CoA; Water

References
PMID 21676256, PMID 22409430, PMID 21985965, PMID 10731132, PMID 12537568, PMID 12537572